One subsystem of bin_145 (David-Lee86/min-com-choc), a genome-scale metabolic model of an organism or community that the file does not name: 5 reactions and 2 genes.

- a phosphatidylcholine + H2O => a 1,2-diacyl-sn-glycerol + phosphocholine + H+ in the cytosol. Phosphatidylcholine cholinephosphohydrolase, no gene assigned.
- a phosphatidylcholine + H2O => a 2-lysophosphatidylcholine + a fatty acid + H+ in the cytosol. Lecithinase A, encoded by (bin_145_contig22_82198_82530_+) or (bin_145_contig22_81653_82132_+).
- a phosphatidylcholine + H2O => a 1-lysophosphatidylcholine + a fatty acid + H+ in the cytosol. phosphatidylcholine 1-acylhydrolase, encoded by (bin_145_contig22_82198_82530_+) or (bin_145_contig22_81653_82132_+).
- a phosphatidylcholine + H2O => a phosphatidate + choline + H+ in the cytosol. Phospholipase D, no gene assigned.
- a 1-phosphatidyl-1D-myo-inositol 4,5-bisphosphate + H2O => a 1,2-diacyl-sn-glycerol + D-myo-inositol (1,4,5)-trisphosphate + H+ in the cytosol. 1-phosphatidyl-1D-myo-inositol-4,5-bisphosphate inositoltrisphosphohydrolase, no gene assigned.

Subsystem: phospholipases